ModelinRefCondition_2mecdp (SystemsBioinformatics/cbmpy): Nucleotide Salvage Pathway
Organism: an organism or community that the file does not name
40 reactions.
The model file names no subsystems; reactions are grouped by the subsystem or pathway that their identifiers have in BiGG, VMH, KEGG or MetaCyc, so a group may be only a fragment of its pathway.

reaction | equation | compartment | EC | gene rule | PMID
nicotinate-nucleotide adenylyltransferase reversible | ATP + H+ + Nicotinate D-ribonucleotide <=> Diphosphate + Deamino-NAD+ | cytosol | 2.7.7.1, 2.7.7.18 | - | -
5'-nucleotidase (AMP) | H2O + AMP => Phosphate + Adenosine | cytosol | 3.1.3.5 | - | -
purine-nucleoside phosphorylase (Adenosine) | Phosphate + Adenosine <=> Adenine + alpha-D-Ribose 1-phosphate | cytosol | 2.4.2.1 | - | -
adenine phosphoribosyltransferase | Adenine + 5-Phospho-alpha-D-ribose 1-diphosphate => Diphosphate + AMP | cytosol | 2.4.2.7, 2.4.2.8 | - | -
ribonucleoside-diphosphate reductase (UDP) | UDP + Reduced thioredoxin => H2O + dUDP + Oxidized thioredoxin | cytosol | 1.17.4.1 | - | -
nucleoside-diphosphate kinase (ATP_dUDP) | ATP + dUDP <=> ADP + dUTP | cytosol | 2.7.4.6 | - | -
uridylate kinase (dUMP) | ATP + dUMP <=> ADP + dUDP | cytosol | 2.7.4.13, 2.7.4.4, 2.7.4.9 | - | -
thymidylate synthase | 5,10-Methylenetetrahydrofolate + dUMP => 7,8-Dihydrofolate + dTMP | cytosol | 2.1.1.45 | - | -
dTMP kinase | ATP + dTMP <=> ADP + dTDP | cytosol | 2.7.4.12, 2.7.4.13, 2.7.4.9 | - | -
nucleoside-diphosphate kinase (ATP_dTDP) | ATP + dTDP <=> ADP + dTTP | cytosol | 2.7.4.6 | - | -
nucleoside-diphosphate kinase (ATP_UDP) | ATP + UDP <=> ADP + UTP | cytosol | 2.7.4.6 | - | -
Nucleoside triphosphate pyrophosphorylase (utp) | H2O + UTP => H+ + Diphosphate + UMP | cytosol | 3.6.1.8, 3.6.1.9 | - | -
UMP kinase | ATP + UMP <=> ADP + UDP | cytosol | 2.7.4.14, 2.7.4.22, 2.7.4.4 | - | -
nucleoside-diphosphate kinase (ATP_GDP) | ATP + GDP <=> ADP + GTP | cytosol | 2.7.4.6 | - | -
pyruvate kinase(3) | H+ + GDP + Phosphoenolpyruvate => GTP + Pyruvate | cytosol | 2.7.1.40 | - | -
pyruvate kinase(2) | H+ + Phosphoenolpyruvate + UDP => Pyruvate + UTP | cytosol | 2.7.1.40 | - | -
guanylate cyclase | GTP => Diphosphate + 3',5'-Cyclic GMP | cytosol | 4.6.1.1, 4.6.1.2 | - | -
ADPribose diphosphatase | H2O + ADPribose => 2 H+ + AMP + alpha-D-Ribose 5-phosphate | cytosol | 3.6.1.13 | - | -
thymidine kinase (ATP_thymidine) | ATP + Thymidine => ADP + H+ + dTMP | cytosol | 2.7.1.145, 2.7.1.21 | - | -
Nucleoside triphosphate pyrophosphorylase (itp) | ITP + H2O => IMP + Diphosphate + H+ | cytosol | 3.6.1.-, 3.6.1.8, 3.6.1.9 | - | -
ribonucleoside-diphosphate reductase (GDP) | GDP + Reduced thioredoxin => H2O + dGDP + Oxidized thioredoxin | cytosol | 1.17.4.1 | - | -
nucleoside-diphosphate kinase (ATP_dGDP) | ATP + dGDP <=> ADP + dGTP | cytosol | 2.7.4.6 | - | -
Nucleoside triphosphate tripolyhydrolase | H2O + dGTP => Inorganic triphosphate + Deoxyguanosine | cytosol | 3.1.5.1 | - | -
ribonucleoside-diphosphate reductase (ADP) | ADP + Reduced thioredoxin => H2O + dADP + Oxidized thioredoxin | cytosol | 1.17.4.1 | - | -
nucleoside-diphosphate kinase (ATP_dADP) | ATP + dADP <=> ADP + dATP | cytosol | 2.7.4.6 | - | -
cytidylate kinase (CMP) | ATP + CMP <=> ADP + CDP | cytosol | 2.7.4.14, 2.7.4.25 | - | -
nucleoside-diphosphate kinase (ATP_CDP) | ATP + CDP <=> ADP + CTP | cytosol | 2.7.4.6 | - | -
Nucleoside triphosphate pyrophosphorylase (ctp) | H2O + CTP => H+ + Diphosphate + CMP | cytosol | 3.6.1.65, 3.6.1.8, 3.6.1.9 | - | -
pyruvate kinase(4) | H+ + CDP + Phosphoenolpyruvate => Pyruvate + CTP | cytosol | 2.7.1.40 | - | -
ribonucleoside-diphosphate reductase (CDP) | CDP + Reduced thioredoxin => H2O + dCDP + Oxidized thioredoxin | cytosol | 1.17.4.1 | - | -
nucleoside-diphosphate kinase (ATP_dCDP) | ATP + dCDP <=> ADP + dCTP | cytosol | 2.7.4.6 | - | -
dCTP deaminase | H+ + H2O + dCTP => Ammonium + dUTP | cytosol | 3.5.4.13 | - | -
5'-nucleotidase (CMP) | H2O + CMP => Phosphate + Cytidine | cytosol | 3.1.3.5, 3.1.3.91 | - | -
adenylate kinase | ATP + AMP <=> 2 ADP | cytosol | 2.7.4.3 | - | -
Nucleoside triphosphate pyrophosphorylase (gtp) | H2O + GTP => H+ + Diphosphate + GMP | cytosol | 3.6.1.-, 3.6.1.8, 3.6.1.9 | - | -
guanylate kinase (GMP_ATP) | ATP + GMP <=> ADP + GDP | cytosol | 2.7.4.8 | - | -
adenylate cyclase | ATP => Diphosphate + 3',5'-Cyclic AMP, Adenosine 3[-,5[-cyclic monophosphate, Cyclic adenylic acid | cytosol | 4.6.1.1 | - | -
AMP nucleosidase | H2O + AMP => alpha-D-Ribose 5-phosphate + Adenine | cytosol | 3.2.2.4 | - | -
Cytosine deaminase | H+ + H2O + Cytosine => Ammonium + Uracil | cytosol | 3.5.4.1 | - | -
uracil phosphoribosyltransferase | 5-Phospho-alpha-D-ribose 1-diphosphate + Uracil => Diphosphate + UMP | cytosol | 2.4.2.9 | - | -